Atrazine degradation in Lacticaseibacillus rhamnosus
Subsystem of Lactobacillus rhamnosus strain Lrh1 (Tjmoutinho/Lactobacillus), a genome-scale metabolic model of Lacticaseibacillus rhamnosus. It holds 4 reactions and 2 genes.
The model file names no subsystems; reactions are grouped by the subsystem or pathway that their identifiers have in BiGG, VMH, KEGG or MetaCyc, so a group may be only a fragment of its pathway.

1. rxn04779, EC 3.5.4.-
   H2O + H+ + Cyromazine <=> NH3 + N-Cyclopropylammeline  (cytosol)
   Genes: 47715_._149_._peg_._973

2. rxn04780, EC 3.5.4.-
   H2O + H+ + N-Cyclopropylammeline <=> NH3 + N-Cyclopropylammelide  (cytosol)
   Genes: 47715_._149_._peg_._973

3. rxn04781, EC 3.5.4.-
   H2O + H+ + N-Cyclopropylammelide <=> Cyanuric acid + Cyclopropylamine  (cytosol)
   Genes: 47715_._149_._peg_._973

4. biuret amidohydrolase, EC 3.5.1.84
   H2O + Biuret <=> NH3 + Allophanate  (cytosol)
   Genes: 47715_._149_._peg_._523

Genes: 47715_._149_._peg_._973, 47715_._149_._peg_._523